One subsystem of Path2Models BMID000000140897, a genome-scale metabolic model of Staphylococcus aureus subsp. aureus USA300_FPR3757: 3 reactions and 2 genes.
The model assigns no subsystems; reactions are grouped by the KEGG pathway of their KEGG reaction, so a group may be only a fragment of its pathway. Arrows are two-way because the pipeline did not curate directions.

1. 3-methylcrotonyl-CoA:acetyl-CoA C-acyltransferase, EC 2.3.1.16
   CoA + 5-methyl-3-oxo-4-hexenoyl-CoA <-> acetyl-CoA(4-) + 3-methylbut-2-enoyl-CoA  (intracellular)
   Genes: SAUSA300_0225

2. 7-methyl-3-oxo-6-octenoyl-CoA:acetyl-CoA C-acyltransferase, EC 2.3.1.-, 2.3.1.16
   CoA + 7-methyl-3-oxooct-6-enoyl-CoA OK <-> acetyl-CoA(4-) + 5-methylhex-4-enoyl-CoA  (intracellular)
   Genes: SAUSA300_0225

3. R08092, EC 1.3.99.-
   FADH2 + (2E)-5-methylhexa-2,4-dienoyl-CoA <-> 5-methylhex-4-enoyl-CoA + FAD  (intracellular)
   Genes: SAUSA300_0177

Subsystem: Geraniol degradation